# Purine metabolism - Hydrogenophaga sp. RAC07
KEGG pathway hyr00230
Organism: Hydrogenophaga sp. RAC07 (Prokaryotes > Bacteria > Betaproteobacteria > Hydrogenophaga)
The steps and any description are KEGG's general ones. This genome's genes are matched to them by orthology.
Only part of this genome's gene assignments is listed here.
Class: Metabolism > Nucleotide metabolism

## De novo purine biosynthesis, PRPP + glutamine => IMP (module M00048, complete in this genome)
Step 1: 5-Phospho-alpha-D-ribose 1-diphosphate + L-Glutamine => 5-Phosphoribosylamine. 5-Phosphoribosylamine + Diphosphate + L-Glutamate <=> L-Glutamine + 5-Phospho-alpha-D-ribose 1-diphosphate + H2O (R01072, EC 2.4.2.14). Catalysed by amidophosphoribosyltransferase: purF (BSY239_2608).
Step 2: 5-Phosphoribosylamine => 5'-Phosphoribosylglycinamide. ATP + 5-Phosphoribosylamine + Glycine <=> ADP + Orthophosphate + 5'-Phosphoribosylglycinamide (R04144, EC 6.3.4.13). Catalysed by phosphoribosylamine---glycine ligase: purD (BSY239_1805).
Step 3: 5'-Phosphoribosylglycinamide => 5'-Phosphoribosyl-N-formylglycinamide. 10-Formyltetrahydrofolate + 5'-Phosphoribosylglycinamide <=> Tetrahydrofolate + 5'-Phosphoribosyl-N-formylglycinamide (R04325, EC 2.1.2.2). Catalysed by phosphoribosylglycinamide formyltransferase 1: purN (BSY239_559). Alternatively: Formate + ATP + 5'-Phosphoribosylglycinamide <=> ADP + Orthophosphate + 5'-Phosphoribosyl-N-formylglycinamide (R06974, EC 6.3.1.21). Catalysed by phosphoribosylglycinamide formyltransferase 2: purT (BSY239_263).
Step 4: 5'-Phosphoribosyl-N-formylglycinamide => 2-(Formamido)-N1-(5'-phosphoribosyl)acetamidine. ATP + 5'-Phosphoribosyl-N-formylglycinamide + L-Glutamine + H2O <=> ADP + Orthophosphate + 2-(Formamido)-N1-(5'-phosphoribosyl)acetamidine + L-Glutamate (R04463, EC 6.3.5.3). Catalysed by phosphoribosylformylglycinamidine synthase: purL (BSY239_1654).
Step 5: 2-(Formamido)-N1-(5'-phosphoribosyl)acetamidine => Aminoimidazole ribotide. ATP + 2-(Formamido)-N1-(5'-phosphoribosyl)acetamidine <=> ADP + Orthophosphate + Aminoimidazole ribotide (R04208, EC 6.3.3.1). Catalysed by phosphoribosylformylglycinamidine cyclo-ligase: purM (BSY239_2430).
Step 6: Aminoimidazole ribotide => 5-Carboxyamino-1-(5-phospho-D-ribosyl)imidazole. ATP + Aminoimidazole ribotide + HCO3- <=> ADP + Orthophosphate + 5-Carboxyamino-1-(5-phospho-D-ribosyl)imidazole (R07404, EC 6.3.4.18). Catalysed by 5-(carboxyamino)imidazole ribonucleotide synthase: purK (BSY239_127).
Step 7: 5-Carboxyamino-1-(5-phospho-D-ribosyl)imidazole <=> 1-(5-Phospho-D-ribosyl)-5-amino-4-imidazolecarboxylate (R07405, EC 5.4.99.18). Catalysed by 5-(carboxyamino)imidazole ribonucleotide mutase: purE (BSY239_128).
Step 8: 1-(5-Phospho-D-ribosyl)-5-amino-4-imidazolecarboxylate <=> 1-(5'-Phosphoribosyl)-5-amino-4-(N-succinocarboxamide)-imidazole. ATP + 1-(5-Phospho-D-ribosyl)-5-amino-4-imidazolecarboxylate + L-Aspartate <=> ADP + Orthophosphate + 1-(5'-Phosphoribosyl)-5-amino-4-(N-succinocarboxamide)-imidazole (R04591, EC 6.3.2.6). Catalysed by phosphoribosylaminoimidazole-succinocarboxamide synthase: purC (BSY239_130).
Step 9: 1-(5'-Phosphoribosyl)-5-amino-4-(N-succinocarboxamide)-imidazole <=> 1-(5'-Phosphoribosyl)-5-amino-4-imidazolecarboxamide. 1-(5'-Phosphoribosyl)-5-amino-4-(N-succinocarboxamide)-imidazole <=> Fumarate + 1-(5'-Phosphoribosyl)-5-amino-4-imidazolecarboxamide (R04559, EC 4.3.2.2). Catalysed by adenylosuccinate lyase: purB (BSY239_4195).
Step 10: 1-(5'-Phosphoribosyl)-5-amino-4-imidazolecarboxamide => 1-(5'-Phosphoribosyl)-5-formamido-4-imidazolecarboxamide. 10-Formyltetrahydrofolate + 1-(5'-Phosphoribosyl)-5-amino-4-imidazolecarboxamide <=> Tetrahydrofolate + 1-(5'-Phosphoribosyl)-5-formamido-4-imidazolecarboxamide (R04560, EC 2.1.2.3). Catalysed by phosphoribosylaminoimidazolecarboxamide formyltransferase / IMP cyclohydrolase: purH (BSY239_3499).
Step 11: 1-(5'-Phosphoribosyl)-5-formamido-4-imidazolecarboxamide <=> IMP. IMP + H2O <=> 1-(5'-Phosphoribosyl)-5-formamido-4-imidazolecarboxamide (R01127, EC 3.5.4.10). Catalysed by phosphoribosylaminoimidazolecarboxamide formyltransferase / IMP cyclohydrolase: purH.

## Adenine ribonucleotide degradation, AMP => Urate (module M00958, complete in this genome)
Step 1: AMP => IMP. Reaction R00181.
Step 2: IMP => Inosine. IMP + H2O <=> Inosine + Orthophosphate (R01126, EC 3.1.3.5). Catalysed by 5'-nucleotidase: BSY239_3159; 5'/3'-nucleotidase: surE (BSY239_2104).
Step 3: From the substrate of step 1: AMP => Adenosine. AMP + H2O <=> Adenosine + Orthophosphate (R00183, EC 3.1.3.5). Catalysed by 5'-nucleotidase: BSY239_3159; 5'/3'-nucleotidase: surE.
Step 4: Adenosine => Inosine. Adenosine + H2O <=> Inosine + Ammonia (R01560, EC 3.5.4.4). Catalysed by purine-nucleoside/S-methyl-5'-thioadenosine phosphorylase / adenosine deaminase: BSY239_1484.
Step 5: Inosine <=> Hypoxanthine. Inosine + Orthophosphate <=> Hypoxanthine + alpha-D-Ribose 1-phosphate (R01863, EC 2.4.2.1). Catalysed by purine-nucleoside/S-methyl-5'-thioadenosine phosphorylase / adenosine deaminase: BSY239_1484; purine/pyrimidine-nucleoside phosphorylase: BSY239_2613.
Step 6: Hypoxanthine => Xanthine. Hypoxanthine + NAD+ + H2O <=> Xanthine + NADH + H+ (R01768, EC 1.17.1.4). Catalysed by xanthine dehydrogenase small subunit: xdhA (BSY239_757); xanthine dehydrogenase large subunit: xdhB (BSY239_756).
Step 7: Xanthine => Urate. Xanthine + NAD+ + H2O <=> Urate + NADH + H+ (R02103, EC 1.17.1.4). Catalysed by xanthine dehydrogenase small subunit: xdhA; xanthine dehydrogenase large subunit: xdhB.

## Guanine ribonucleotide biosynthesis, IMP => GDP,GTP (module M00050, complete in this genome)
Step 1: IMP => Xanthosine 5'-phosphate. IMP + NAD+ + H2O <=> Xanthosine 5'-phosphate + NADH + H+ (R01130, EC 1.1.1.205). Catalysed by IMP dehydrogenase: guaB (BSY239_1741).
Step 2: Xanthosine 5'-phosphate => GMP. ATP + Xanthosine 5'-phosphate + Ammonia <=> AMP + Diphosphate + GMP (R01230, EC 6.3.5.2). Catalysed by GMP synthase (glutamine-hydrolysing): guaA (BSY239_1740), BSY239_362. Alternatively: ATP + Xanthosine 5'-phosphate + L-Glutamine + H2O <=> AMP + Diphosphate + GMP + L-Glutamate (R01231, EC 6.3.5.2). Catalysed by GMP synthase (glutamine-hydrolysing): guaA, BSY239_362.
Step 3: GMP <=> GDP. ATP + GMP <=> ADP + GDP (R00332, EC 2.7.4.8). Catalysed by guanylate kinase: gmk (BSY239_2673).
Step 4: GDP <=> GTP. ATP + GDP <=> ADP + GTP (R00330, EC 2.7.4.6). Catalysed by nucleoside-diphosphate kinase: BSY239_1912.

## Adenine ribonucleotide biosynthesis, IMP => ADP,ATP (module M00049, complete in this genome)
Step 1: IMP => N6-(1,2-Dicarboxyethyl)-AMP. GTP + IMP + L-Aspartate <=> GDP + Orthophosphate + N6-(1,2-Dicarboxyethyl)-AMP (R01135, EC 6.3.4.4). Catalysed by adenylosuccinate synthase: purA (BSY239_1897).
Step 2: N6-(1,2-Dicarboxyethyl)-AMP => AMP. N6-(1,2-Dicarboxyethyl)-AMP <=> Fumarate + AMP (R01083, EC 4.3.2.2). Catalysed by adenylosuccinate lyase: purB.
Step 3: AMP <=> ADP. ATP + AMP <=> 2 ADP (R00127, EC 2.7.4.3). Catalysed by adenylate kinase: BSY239_1821.
Step 4: ADP <=> ATP. ATP + NDP <=> ADP + Nucleoside triphosphate (R00331, EC 2.7.4.6). Catalysed by nucleoside-diphosphate kinase: BSY239_1912.

## Deoxyribonucleotide biosynthesis, ADP/GDP/CDP/UDP => dATP/dGTP/dCTP/dUTP (module M00053, complete in this genome)
Step 1: ADP => dADP. dADP + Thioredoxin disulfide + H2O <=> Thioredoxin + ADP (R02017, EC 1.17.4.1). Catalysed by ribonucleoside-diphosphate reductase alpha chain: BSY239_3535, BSY239_3890; ribonucleoside-diphosphate reductase beta chain: BSY239_3536.
Step 2: dADP <=> dATP. ATP + dADP <=> ADP + dATP (R01137, EC 2.7.4.6). Catalysed by nucleoside-diphosphate kinase: BSY239_1912.
Step 3: New starting compound: GDP => dGDP. dGDP + Thioredoxin disulfide + H2O <=> GDP + Thioredoxin (R02019, EC 1.17.4.1). Catalysed by ribonucleoside-diphosphate reductase alpha chain: BSY239_3535, BSY239_3890; ribonucleoside-diphosphate reductase beta chain: BSY239_3536.
Step 4: dGDP <=> dGTP. ATP + dGDP <=> ADP + dGTP (R01857, EC 2.7.4.6). Catalysed by nucleoside-diphosphate kinase: BSY239_1912.
Step 5: New starting compound: CDP => dCDP. dCDP + Thioredoxin disulfide + H2O <=> Thioredoxin + CDP (R02024, EC 1.17.4.1). Catalysed by ribonucleoside-diphosphate reductase alpha chain: BSY239_3535, BSY239_3890; ribonucleoside-diphosphate reductase beta chain: BSY239_3536.
Step 6: dCDP => dCTP. ATP + dCDP <=> ADP + dCTP (R02326, EC 2.7.4.6). Catalysed by nucleoside-diphosphate kinase: BSY239_1912.
Step 7: New starting compound: UDP => dUDP. dUDP + Thioredoxin disulfide + H2O <=> Thioredoxin + UDP (R02018, EC 1.17.4.1). Catalysed by ribonucleoside-diphosphate reductase alpha chain: BSY239_3535, BSY239_3890; ribonucleoside-diphosphate reductase beta chain: BSY239_3536.
Step 8: dUDP => dUTP. ATP + dUDP <=> ADP + dUTP (R02331, EC 2.7.4.6). Catalysed by nucleoside-diphosphate kinase: BSY239_1912.

## Guanine ribonucleotide degradation, GMP => Urate (module M00959, complete in this genome)
Step 1: GMP => Guanosine. GMP + H2O <=> Guanosine + Orthophosphate (R01227, EC 3.1.3.5). Catalysed by 5'-nucleotidase: BSY239_3159; 5'/3'-nucleotidase: surE.
Step 2: Guanosine <=> Guanine. Guanosine + Orthophosphate <=> Guanine + alpha-D-Ribose 1-phosphate (R02147, EC 2.4.2.1). Catalysed by purine-nucleoside/S-methyl-5'-thioadenosine phosphorylase / adenosine deaminase: BSY239_1484; purine/pyrimidine-nucleoside phosphorylase: BSY239_2613.
Step 3: Guanine => Xanthine. Guanine + H2O <=> Xanthine + Ammonia (R01676, EC 3.5.4.3). Catalysed by guanine deaminase: guaD (BSY239_766).
Step 4: Xanthine => Urate. Reaction R02103 (xdhA, xdhB), as in step 7 of module M00958.

## Further reactions
* 5-Hydroxyisourate => 5-Hydroxy-2-oxo-4-ureido-2,5-dihydro-1H-imidazole-5-carboxylate. 5-Hydroxyisourate + H2O <=> 5-Hydroxy-2-oxo-4-ureido-2,5-dihydro-1H-imidazole-5-carboxylate (R06601, EC 3.5.2.17). Catalysed by 5-hydroxyisourate hydrolase: uraH (BSY239_2545).
* (S)-Allantoin <=> Allantoate. (S)-Allantoin + H2O <=> Allantoate (R02425, EC 3.5.2.5). Catalysed by allantoinase: BSY239_2547.
* D-Ribose 5-phosphate => 5-Phospho-alpha-D-ribose 1-diphosphate. ATP + D-Ribose 5-phosphate <=> AMP + 5-Phospho-alpha-D-ribose 1-diphosphate (R01049, EC 2.7.6.1). Catalysed by ribose-phosphate pyrophosphokinase: prs (BSY239_1477), prs (BSY239_2587), prs (BSY239_2957).
* 1-(5'-Phosphoribosyl)-5-amino-4-imidazolecarboxamide <=> 5-Amino-4-imidazolecarboxyamide. 1-(5'-Phosphoribosyl)-5-amino-4-imidazolecarboxamide + Diphosphate <=> 5-Amino-4-imidazolecarboxyamide + 5-Phospho-alpha-D-ribose 1-diphosphate (R04378, EC 2.4.2.7). Catalysed by adenine phosphoribosyltransferase: apt (BSY239_4131).
* AMP => Adenine. AMP + H2O <=> Adenine + D-Ribose 5-phosphate (R00182, EC 3.2.2.4). Catalysed by AMP nucleosidase: amn (BSY239_270).
* Adenine => Hypoxanthine. Adenine + H2O <=> Hypoxanthine + Ammonia (R01244, EC 3.5.4.2). Catalysed by adenine deaminase: add (BSY239_764).
* dAMP <=> dADP. ATP + dAMP <=> ADP + dADP (R01547, EC 2.7.4.3). Catalysed by adenylate kinase: BSY239_1821.
* dAMP <=> Deoxyadenosine. dAMP + H2O <=> Deoxyadenosine + Orthophosphate (R02088, EC 3.1.3.5). Catalysed by 5'-nucleotidase: BSY239_3159; 5'/3'-nucleotidase: surE.
* AMP <=> Adenine. AMP + Diphosphate <=> Adenine + 5-Phospho-alpha-D-ribose 1-diphosphate (R00190, EC 2.4.2.7). Catalysed by adenine phosphoribosyltransferase: apt.
* Adenosine <=> AMP. ATP + Adenosine <=> ADP + AMP (R00185, EC 2.7.1.20). Catalysed by adenosine kinase: BSY239_3537.
* Adenosine <=> Adenine. Adenosine + Orthophosphate <=> Adenine + alpha-D-Ribose 1-phosphate (R01561, EC 2.4.2.1). Catalysed by purine-nucleoside/S-methyl-5'-thioadenosine phosphorylase / adenosine deaminase: BSY239_1484; purine/pyrimidine-nucleoside phosphorylase: BSY239_2613.
* Xanthosine 5'-phosphate => Xanthosine. Xanthosine 5'-phosphate + H2O <=> Xanthosine + Orthophosphate (R02719, EC 3.1.3.5). Catalysed by 5'-nucleotidase: BSY239_3159; 5'/3'-nucleotidase: surE.
* Xanthosine <=> Xanthine. Xanthosine + Orthophosphate <=> Xanthine + alpha-D-Ribose 1-phosphate (R02297, EC 2.4.2.1). Catalysed by purine/pyrimidine-nucleoside phosphorylase: BSY239_2613.
* (S)-Allantoin <=> (R)(-)-Allantoin (R03925, EC 5.1.99.3). Catalysed by allantoin racemase: BSY239_3607.
* (S)-Ureidoglycolate <=> Urea + Glyoxylate. (S)-Ureidoglycolate <=> Glyoxylate + Urea (R00776, EC 4.3.2.3). Catalysed by ureidoglycolate lyase: BSY239_2128.
* Urea => HCO3- + Ammonia. Urea + 2 H2O <=> HCO3- + 2 Ammonia (R13420, EC 3.5.1.5). Catalysed by urease subunit alpha: ureC (BSY239_2657); urease subunit beta: ureB (BSY239_2656); urease subunit gamma: ureA (BSY239_2654).
* Oxamate => Oxalate + Ammonia. Oxamate + H2O <=> Oxalate + Ammonia (R11617, EC 3.5.1.126). Catalysed by oxamate amidohydrolase: BSY239_3814.
* P1,P4-Bis(5'-adenosyl)tetraphosphate => ADP. P1,P4-Bis(5'-adenosyl)tetraphosphate + H2O <=> 2 ADP (R00125, EC 3.6.1.41). Catalysed by bis(5'-nucleosyl)-tetraphosphatase (symmetrical): apaH (BSY239_774).
* ATP => 3',5'-Cyclic AMP. ATP <=> 3',5'-Cyclic AMP + Diphosphate (R00089, EC 4.6.1.1). Catalysed by adenylate cyclase: BSY239_1721, BSY239_2028, BSY239_4185.
* GMP => IMP. IMP + Ammonia + NADP+ <=> GMP + NADPH + H+ (R01134, EC 1.7.1.7). Catalysed by GMP reductase: guaC (BSY239_873).
* dGTP => dGMP. dGTP + H2O <=> dGMP + Diphosphate (R01855, EC 3.6.1.-). Catalysed by XTP/dITP diphosphohydrolase: rdgB (BSY239_2668).
* dGMP <=> Deoxyguanosine. dGMP + H2O <=> Deoxyguanosine + Orthophosphate (R01968, EC 3.1.3.5). Catalysed by 5'-nucleotidase: BSY239_3159; 5'/3'-nucleotidase: surE.
* dGMP <=> dGDP. ATP + dGMP <=> ADP + dGDP (R02090, EC 2.7.4.8). Catalysed by guanylate kinase: gmk.
* N6-Succino-2-amino-2'-deoxyadenylate => dZMP. N6-Succino-2-amino-2'-deoxyadenylate <=> dZMP + Fumarate (R12851, EC 4.3.2.2). Catalysed by adenylosuccinate lyase: purB.
* dZMP => dZDP. dZMP + ATP <=> dZDP + ADP (R12852, EC 2.7.4.8). Catalysed by guanylate kinase: gmk.
* dZDP => dZTP. dZDP + ATP <=> dZTP + ADP (R12853, EC 2.7.4.6). Catalysed by nucleoside-diphosphate kinase: BSY239_1912.
* dGTP => Deoxyguanosine. dGTP + H2O <=> Deoxyguanosine + Triphosphate (R01856, EC 3.1.5.1). Catalysed by dGTPase: dgt (BSY239_3100).
* GTP => Guanosine 3'-diphosphate 5'-triphosphate. ATP + GTP <=> AMP + Guanosine 3'-diphosphate 5'-triphosphate (R00429, EC 2.7.6.5). Catalysed by GTP pyrophosphokinase: BSY239_1964; GTP diphosphokinase / guanosine-3',5'-bis(diphosphate) 3'-diphosphatase: BSY239_2675.
* Guanosine 3'-diphosphate 5'-triphosphate <=> Guanosine 3',5'-bis(diphosphate). Guanosine 3'-diphosphate 5'-triphosphate + H2O <=> Guanosine 3',5'-bis(diphosphate) + Orthophosphate (R03409, EC 3.6.1.11, 3.6.1.40). Catalysed by exopolyphosphatase / guanosine-5'-triphosphate,3'-diphosphate pyrophosphatase: BSY239_1578.
* Guanosine 3',5'-bis(diphosphate) <=> GDP. Guanosine 3',5'-bis(diphosphate) + H2O <=> GDP + Diphosphate (R00336, EC 3.1.7.2). Catalysed by GTP diphosphokinase / guanosine-3',5'-bis(diphosphate) 3'-diphosphatase: BSY239_2675.
* GTP => 3',5'-Cyclic GMP. GTP <=> 3',5'-Cyclic GMP + Diphosphate (R00434, EC 4.6.1.1). Catalysed by adenylate cyclase: BSY239_1721, BSY239_2028, BSY239_4185.
* IDP <=> ITP. ATP + IDP <=> ADP + ITP (R00722, EC 2.7.4.6). Catalysed by nucleoside-diphosphate kinase: BSY239_1912.
* ITP => IMP. ITP + H2O <=> IMP + Diphosphate (R00720, EC 3.6.1.66). Catalysed by XTP/dITP diphosphohydrolase: rdgB.
* ADP-ribose => D-Ribose 5-phosphate. ADP-ribose + H2O <=> AMP + D-Ribose 5-phosphate (R01054, EC 3.6.1.13, 3.6.1.-). Catalysed by ADP-ribose diphosphatase: BSY239_2268.
* XTP => Xanthosine 5'-phosphate. XTP + H2O <=> Xanthosine 5'-phosphate + Diphosphate (R02720, EC 3.6.1.66). Catalysed by XTP/dITP diphosphohydrolase: rdgB.
* dIDP <=> dITP. ATP + dIDP <=> ADP + dITP (R03530, EC 2.7.4.6). Catalysed by nucleoside-diphosphate kinase: BSY239_1912.
* dITP => 2'-Deoxyinosine 5'-phosphate. dITP + H2O <=> 2'-Deoxyinosine 5'-phosphate + Diphosphate (R03531, EC 3.6.1.66). Catalysed by XTP/dITP diphosphohydrolase: rdgB.
* 3'-AMP => Adenosine. 3'-AMP + H2O <=> Adenosine + Orthophosphate (R01562, EC 3.1.3.6). Catalysed by 5'/3'-nucleotidase: surE.
* Guanosine 3'-phosphate => Guanosine. Guanosine 3'-phosphate + H2O <=> Guanosine + Orthophosphate (R02148, EC 3.1.3.6). Catalysed by 5'/3'-nucleotidase: surE.
* Sulfate => Adenylyl sulfate. ATP + Sulfate <=> Diphosphate + Adenylyl sulfate (R00529, EC 2.7.7.4). Catalysed by sulfate adenylyltransferase subunit 1: cysN (BSY239_1635); sulfate adenylyltransferase subunit 2: BSY239_1636.

## Modules complete in this genome
* De novo purine biosynthesis, PRPP + glutamine => IMP (M00048)
* Adenine ribonucleotide biosynthesis, IMP => ADP,ATP (M00049)
* Guanine ribonucleotide biosynthesis, IMP => GDP,GTP (M00050)
* Deoxyribonucleotide biosynthesis, ADP/GDP/CDP/UDP => dATP/dGTP/dCTP/dUTP (M00053)
* PRPP biosynthesis, ribose-5P => PRPP (M00005)
* Guanine ribonucleotide degradation, GMP => Urate (M00959)
* Adenine ribonucleotide degradation, AMP => Urate (M00958)
